Fructose and mannose metabolism in Mycoplasma hyopneumoniae 232
Subsystem of AGORA2 Mycoplasma hyopneumoniae 232, a genome-scale metabolic model of Mycoplasma hyopneumoniae 232, version 2.01. It holds 6 reactions and 10 genes.
Reactions are grouped by the subsystem they have in other AGORA2 strains.

1. ATP:erythritol 4-phosphotransferase
   ATP + Erythritol <-> ADP + D-Erythritol 4-phosphate  (cytoplasm)
   Genes: WP_011206205.1 or MHP_RS01930

2. D-Fructose 1-Phosphate D-Glyceraldehyde-3-Phosphate-Lyase, EC 4.1.2.13
   D-Fructose 1-phosphate <-> Dihydroxyacetone phosphate + D-Glyceraldehyde  (cytoplasm)
   Genes: MHP_RS00070
   Rhea 30854; KEGG R02568; MetaNetX MNXR99460

3. Fructose-2, 6-Bisphosphate 2-Phosphatase, EC 3.1.3.46
   beta-D-fructofuranose 2,6-bisphosphate(4-) + H2O -> D-Fructose 6-phosphate + phosphate  (cytoplasm)
   Genes: MHP_RS03290
   KEGG R02731; MetaNetX MNXR99466

4. mannitol-1-phosphate 5-dehydrogenase, EC 1.1.1.17
   D-Mannitol 1-phosphate + NAD+ <-> D-Fructose 6-phosphate + H+ + NADH  (cytoplasm)
   Genes: MHP_RS02895 or WP_011206400.1 or MHP_RS02895 or WP_011206400.1
   MetaNetX MNXR83262

5. Mannose-6-Phosphate Isomerase, EC 5.3.1.8
   D-Mannose 6-phosphate <-> D-Fructose 6-phosphate  (cytoplasm)
   Genes: WP_011206326.1 or MHP_RS02530
   KEGG R01819; MetaNetX MNXR101382

6. xylose isomerase, EC 5.3.1.5
   D-glucose <-> D-Fructose  (cytoplasm)
   Genes: WP_011206381.1 or MHP_RS02800
   MetaNetX MNXR93649